ModelinRefCondition_sqdg183_9_12_15_c (bgoli/cbmpy-dev): Purine and Pyrimidine Biosynthesis
Organism: an organism or community that the file does not name
17 reactions.
The model file names no subsystems; reactions are grouped by the subsystem or pathway that their identifiers have in BiGG, VMH, KEGG or MetaCyc, so a group may be only a fragment of its pathway.

reaction | equation | compartment | EC | gene rule | PMID
CTP synthase (glutamine) | ATP + H2O + L-Glutamine + UTP => ADP + 2 H+ + Phosphate + L-Glutamate + CTP | cytosol | 6.3.4.2 | - | -
aspartate carbamoyltransferase | L-Aspartate + Carbamoyl phosphate => H+ + Phosphate + N-Carbamoyl-L-aspartate | cytosol | 2.1.3.2 | - | -
dihydroorotase | H2O + (S)-Dihydroorotate <=> H+ + N-Carbamoyl-L-aspartate | cytosol | 3.5.2.3 | - | -
adenylosuccinate lyase | (S)-2-[5-Amino-1-(5-phospho-D-ribosyl)imidazole-4-carboxamido]succinate <=> 5-Amino-1-(5-Phospho-D-ribosyl)imidazole-4-carboxamide + Fumarate | cytosol | 4.3.2.2 | - | -
phosphoribosylaminoimidazolecarboxamide formyltransferase | 5-Amino-1-(5-Phospho-D-ribosyl)imidazole-4-carboxamide + 10-Formyltetrahydrofolate <=> 5-Formamido-1-(5-phospho-D-ribosyl)imidazole-4-carboxamide + 5,6,7,8-Tetrahydrofolate | cytosol | 2.1.2.3 | - | -
IMP cyclohydrolase | H2O + IMP <=> 5-Formamido-1-(5-phospho-D-ribosyl)imidazole-4-carboxamide | cytosol | 2.1.2.3, 3.5.4.10 | - | -
phosphoribosylglycinamide formyltransferase | 10-Formyltetrahydrofolate + N1-(5-Phospho-D-ribosyl)glycinamide <=> H+ + 5,6,7,8-Tetrahydrofolate + N2-Formyl-N1-(5-phospho-D-ribosyl)glycinamide | cytosol | 2.1.2.2 | - | -
phosphoribosylformylglycinamidine synthase | ATP + H2O + L-Glutamine + N2-Formyl-N1-(5-phospho-D-ribosyl)glycinamide => ADP + H+ + Phosphate + L-Glutamate + 2-(Formamido)-N1-(5-phospho-D-ribosyl)acetamidine | cytosol | 6.3.5.3 | - | -
phosphoribosylaminoimidazole synthase | ATP + 2-(Formamido)-N1-(5-phospho-D-ribosyl)acetamidine => ADP + 2 H+ + Phosphate + 5-amino-1-(5-phospho-D-ribosyl)imidazole | cytosol | 6.3.3.1 | - | -
adenylsuccinate lyase | N6-(1,2-Dicarboxyethyl)-AMP <=> AMP + Fumarate | cytosol | 4.3.2.2 | - | -
IMP dehydrogenase | Nicotinamide adenine dinucleotide + H2O + IMP => H+ + Nicotinamide adenine dinucleotide - reduced + Xanthosine 5'-phosphate | cytosol | 1.1.1.205 | - | -
GMP synthase | ATP + Ammonium + Xanthosine 5'-phosphate => 2 H+ + Diphosphate + AMP + GMP | cytosol | 6.3.5.2 | - | -
GMP synthase | ATP + H2O + L-Glutamine + Xanthosine 5'-phosphate => 2 H+ + Diphosphate + L-Glutamate + AMP + GMP | cytosol | 6.3.5.2 | - | -
adenylosuccinate synthase | GTP + L-Aspartate + IMP => 2 H+ + Phosphate + N6-(1,2-Dicarboxyethyl)-AMP + GDP | cytosol | 6.3.4.4 | - | -
orotidine-5'-phosphate decarboxylase | H+ + Orotidine 5'-phosphate => CO2 + UMP | cytosol | 4.1.1.23 | - | -
orotate phosphoribosyltransferase | Diphosphate + Orotidine 5'-phosphate <=> 5-Phospho-alpha-D-ribose 1-diphosphate + Orotate | cytosol | 2.4.2.10 | - | -
glutamine phosphoribosyldiphosphate amidotransferase | H2O + L-Glutamine + 5-Phospho-alpha-D-ribose 1-diphosphate => Diphosphate + L-Glutamate + 5-Phospho-beta-D-ribosylamine | cytosol | 2.4.2.14 | - | -